A KEGG organism pathway
Organism: Pseudomonas wadenswilerensis B21-022
The steps and any description are KEGG's general ones. This genome's genes are matched to them by orthology.
Only part of this genome's gene assignments is listed here.

[Reaction sequence 1 (genes listed for only part of it)]
1) L-Glutamate => N-Acetyl-L-glutamate. Acetyl-CoA + L-Glutamate <=> CoA + N-Acetyl-L-glutamate (R00259, EC 2.3.1.1). Catalysed by amino-acid N-acetyltransferase: argA (LOY45_25610).
2) N-Acetyl-L-glutamate => N-Acetyl-L-glutamate 5-phosphate. ATP + N-Acetyl-L-glutamate <=> ADP + N-Acetyl-L-glutamate 5-phosphate (R02649, EC 2.7.2.8). Catalysed by acetylglutamate kinase: argB (LOY45_26175).
3) N-Acetyl-L-glutamate 5-phosphate => N-Acetyl-L-glutamate 5-semialdehyde. N-Acetyl-L-glutamate 5-semialdehyde + Orthophosphate + NADP+ <=> N-Acetyl-L-glutamate 5-phosphate + NADPH + H+ (R03443, EC 1.2.1.38). Catalysed by N-acetyl-gamma-glutamyl-phosphate reductase: argC (LOY45_16065), argC (LOY45_24110).
4) N-Acetyl-L-glutamate 5-semialdehyde => N-Acetylornithine. Reaction R02283.
5) N-Acetylornithine => L-Ornithine. Reaction R00669 or R02282.

[Further reactions]
Pyruvate => (S)-2-Acetolactate. (S)-2-Acetolactate + CO2 <=> 2 Pyruvate (R00226, EC 2.2.1.6). Catalysed by acetolactate synthase I/III small subunit: ilvN (LOY45_22715).
2-Oxobutanoate => (S)-2-Aceto-2-hydroxybutanoate. Pyruvate + 2-Oxobutanoate <=> (S)-2-Aceto-2-hydroxybutanoate + CO2 (R08648, EC 2.2.1.6). Catalysed by acetolactate synthase I/III small subunit: ilvN.
(2S,4S)-4-Hydroxy-2,3,4,5-tetrahydrodipicolinate => 2,3,4,5-Tetrahydrodipicolinate. 2,3,4,5-Tetrahydrodipicolinate + NAD+ + H2O <=> (2S,4S)-4-Hydroxy-2,3,4,5-tetrahydrodipicolinate + NADH + H+ (R04198, EC 1.17.1.8). Catalysed by 4-hydroxy-tetrahydrodipicolinate reductase: dapB (LOY45_22970).
(2S,4S)-4-Hydroxy-2,3,4,5-tetrahydrodipicolinate => 2,3,4,5-Tetrahydrodipicolinate. 2,3,4,5-Tetrahydrodipicolinate + NADP+ + H2O <=> (2S,4S)-4-Hydroxy-2,3,4,5-tetrahydrodipicolinate + NADPH + H+ (R04199, EC 1.17.1.8). Catalysed by 4-hydroxy-tetrahydrodipicolinate reductase: dapB.
LL-2,6-Diaminoheptanedioate <=> meso-2,6-Diaminoheptanedioate (R02735, EC 5.1.1.7). Catalysed by diaminopimelate epimerase: dapF (LOY45_25955).
2,3,4,5-Tetrahydrodipicolinate => N-Succinyl-2-L-amino-6-oxoheptanedioate. Succinyl-CoA + 2,3,4,5-Tetrahydrodipicolinate + H2O <=> CoA + N-Succinyl-2-L-amino-6-oxoheptanedioate (R04365, EC 2.3.1.117). Catalysed by 2,3,4,5-tetrahydropyridine-2,6-dicarboxylate N-succinyltransferase: dapD (LOY45_05725).
L-Homocysteine => L-Methionine. 5-Methyltetrahydropteroyltri-L-glutamate + L-Homocysteine <=> Tetrahydropteroyltri-L-glutamate + L-Methionine (R04405, EC 2.1.1.14). Catalysed by 5-methyltetrahydropteroyltriglutamate--homocysteine methyltransferase: metE (LOY45_20825).
2-Dehydro-3-deoxy-D-arabino-heptonate 7-phosphate => 3-Dehydroquinate. 2-Dehydro-3-deoxy-D-arabino-heptonate 7-phosphate <=> 3-Dehydroquinate + Orthophosphate (R03083, EC 4.2.3.4). Catalysed by 3-dehydroquinate synthase: aroB (LOY45_01370).
Glycerone phosphate <=> D-Glyceraldehyde 3-phosphate. D-Glyceraldehyde 3-phosphate <=> Glycerone phosphate (R01015, EC 5.3.1.1). Catalysed by triosephosphate isomerase (TIM): tpiA (LOY45_22920).
Phosphoenolpyruvate => Pyruvate. ATP + Pyruvate <=> ADP + Phosphoenolpyruvate (R00200, EC 2.7.1.40). Catalysed by pyruvate kinase: pyk (LOY45_07980), pyk (LOY45_21520).
L-Threonine => 2-Oxobutanoate. L-Threonine <=> 2-Oxobutanoate + Ammonia (R00996, EC 4.3.1.19). Catalysed by threonine dehydratase: ilvA (LOY45_00990), ilvA (LOY45_12355).
L-Methionine => S-Adenosyl-L-methionine. Orthophosphate + Diphosphate + S-Adenosyl-L-methionine <=> ATP + L-Methionine + H2O (R00177, EC 2.5.1.6). Catalysed by S-adenosylmethionine synthetase: metK (LOY45_02040).
O-Phospho-L-serine => L-Serine. O-Phospho-L-serine + H2O <=> L-Serine + Orthophosphate (R00582, EC 3.1.3.3). Catalysed by phosphoserine phosphatase: serB (LOY45_02325).
Phenylpyruvate => L-Phenylalanine. L-Phenylalanine + 2-Oxoglutarate <=> Phenylpyruvate + L-Glutamate (R00694, EC 2.6.1.9). Catalysed by histidinol-phosphate aminotransferase: hisC (LOY45_04865).
3-(4-Hydroxyphenyl)pyruvate => L-Tyrosine. L-Tyrosine + 2-Oxoglutarate <=> 3-(4-Hydroxyphenyl)pyruvate + L-Glutamate (R00734, EC 2.6.1.9). Catalysed by histidinol-phosphate aminotransferase: hisC.
Citrate <=> Isocitrate (R01324, EC 4.2.1.3). Catalysed by aconitate hydratase 2 / 2-methylisocitrate dehydratase: acnB (LOY45_17520).
3-(Imidazol-4-yl)-2-oxopropyl phosphate => L-Histidinol phosphate. L-Histidinol phosphate + 2-Oxoglutarate <=> 3-(Imidazol-4-yl)-2-oxopropyl phosphate + L-Glutamate (R03243, EC 2.6.1.9). Catalysed by histidinol-phosphate aminotransferase: hisC.
L-Glutamine => L-Glutamate. 2 L-Glutamate + NADP+ <=> L-Glutamine + 2-Oxoglutarate + NADPH + H+ (R00114, EC 1.4.1.13). Catalysed by glutamate synthase (NADPH) large chain: gltB (LOY45_01380).
L-Threonine <=> Glycine. L-Threonine <=> Glycine + Acetaldehyde (R00751, EC 4.1.2.48). Catalysed by threonine aldolase: LOY45_24725.
L-Serine => Pyruvate. L-Serine <=> Pyruvate + Ammonia (R00220, EC 4.3.1.19). Catalysed by threonine dehydratase: ilvA.

This pathway is Biosynthesis of amino acids - Pseudomonas wadenswilerensis B21-022.
KEGG pathway pwd01230
Class: Pathway map

[Modules complete in this genome]
Isoleucine biosynthesis, threonine => 2-oxobutanoate => isoleucine (M00570)
